One subsystem of AGORA2 Streptococcus agalactiae LMG 15084, a genome-scale metabolic model of Streptococcus agalactiae LMG 15084, version 2.01: 463 reactions and 128 genes (part 3 of 3).

- Metronidazole [cytosol] -> Metronidazole [extracellular space]. beta-glucuronidase reaction product export Metronidazole, no gene assigned.
- ATP [cytosol] + H2O [cytosol] + Nicotinate [extracellular space] -> ADP [cytosol] + H+ [cytosol] + Nicotinate [cytosol] + phosphate [cytosol]. Nicotinic acid transport in via ABC transporter, encoded by 1105274.3.1820.peg.
- H+ [extracellular space] + Sodium [cytosol] <-> H+ [cytosol] + Sodium [extracellular space]. Sodium Proton Antiporter (H:Na Is 1:1), encoded by (SAG0083_RS116070 or SAG0083_RS118895) or ((SAG0083_RS116070 or SAG0083_RS118895) and unknown gene).
- Ammonium [extracellular space] <-> Ammonium [cytosol]. Transport of Ammonium ion (EC 3.2.1.18), no gene assigned.
- H+ [extracellular space] + Nisoldipine (M5) Glucuronide [extracellular space] -> H+ [cytosol] + Nisoldipine (M5) Glucuronide [cytosol]. Glucuronate transport in via proton symport Nisoldipine (M5) Glucuronide, no gene assigned.
- Nisoldipine (M5) [cytosol] -> Nisoldipine (M5) [extracellular space]. beta-glucuronidase reaction product export Nisoldipine (M5), no gene assigned.
- H+ [extracellular space] + Norverapamil Glucuronide [extracellular space] -> H+ [cytosol] + Norverapamil Glucuronide [cytosol]. Glucuronate transport in via proton symport Norverapamil Glucuronide, no gene assigned.
- Norverapamil [cytosol] -> Norverapamil [extracellular space]. beta-glucuronidase reaction product export Norverapamil, no gene assigned.
- N-Hydroxylated Phenacetin Glucuronide [extracellular space] + H+ [extracellular space] -> N-Hydroxylated Phenacetin Glucuronide [cytosol] + H+ [cytosol]. Glucuronate transport in via proton symport N-Hydroxylated Phenacetin Glucuronide, no gene assigned.
- N-Hydroxylated Phenacetin [cytosol] -> N-Hydroxylated Phenacetin [extracellular space]. beta-glucuronidase reaction product export N-Hydroxylated Phenacetin, no gene assigned.
- O2 [extracellular space] -> O2 [cytosol]. O2 transport in via diffusion, no gene assigned.
- H+ [extracellular space] + O-Desmethylepigalantamine Glucuronide [extracellular space] -> H+ [cytosol] + O-Desmethylepigalantamine Glucuronide [cytosol]. Glucuronate transport in via proton symport O-Desmethylepigalantamine Glucuronide, no gene assigned.
- O-Desmethylepigalantamine [cytosol] -> O-Desmethylepigalantamine [extracellular space]. beta-glucuronidase reaction product export O-Desmethylepigalantamine, no gene assigned.
- H+ [extracellular space] + O-Desmethylgalantamine Glucuronide [extracellular space] -> H+ [cytosol] + O-Desmethylgalantamine Glucuronide [cytosol]. Glucuronate transport in via proton symport O-Desmethylgalantamine Glucuronide, no gene assigned.
- O-Desmethylgalantamine [cytosol] -> O-Desmethylgalantamine [extracellular space]. beta-glucuronidase reaction product export O-Desmethylgalantamine, no gene assigned.
- H+ [extracellular space] + Etravarine Monohydroxylated Glucuronide (M7) [extracellular space] -> H+ [cytosol] + Etravarine Monohydroxylated Glucuronide (M7) [cytosol]. Glucuronate transport in via proton symport Etravarine Monohydroxylated Glucuronide (M7), no gene assigned.
- Etravarine Monohydroxylated (M1, M2, M3) [cytosol] -> Etravarine Monohydroxylated (M1, M2, M3) [extracellular space]. beta-glucuronidase reaction product export Etravarine Monohydroxylated (M1  M2  M3), no gene assigned.
- H+ [extracellular space] + Phenobarbital O-Glucuronide [extracellular space] -> H+ [cytosol] + Phenobarbital O-Glucuronide [cytosol]. Glucuronate transport in via proton symport Phenobarbital O-Glucuronide, no gene assigned.
- P-Hydroxyphenobarbital [cytosol] -> P-Hydroxyphenobarbital [extracellular space]. beta-glucuronidase reaction product export P-Hydroxyphenobarbital, no gene assigned.
- ATP [cytosol] + H2O [cytosol] + Lead [cytosol] -> ADP [cytosol] + H+ [cytosol] + Lead [extracellular space] + phosphate [cytosol]. Lead (Pb+2) ABC transporter, encoded by SAG0083_RS117390 or SAG0083_RS117425 or SAG0083_RS117400.
- H+ [extracellular space] + L-phenylalanine [extracellular space] <-> H+ [cytosol] + L-phenylalanine [cytosol]. L-phenylalanine reversible transport via proton symport, no gene assigned.
- H+ [extracellular space] + 3-(3-Hydroxyphenyl)Propionate Glucuronide [extracellular space] -> H+ [cytosol] + 3-(3-Hydroxyphenyl)Propionate Glucuronide [cytosol]. Glucuronate transport in via proton symport 3-(3-Hydroxyphenyl)Propionate Glucuronide, no gene assigned.
- p-hydroxyphenylpropionic acid [cytosol] -> p-hydroxyphenylpropionic acid [extracellular space]. beta-glucuronidase reaction product export 3-(3-hydroxyphenyl)propionate, no gene assigned.
- H+ [extracellular space] + Phenacetin Glucuronide [extracellular space] -> H+ [cytosol] + Phenacetin Glucuronide [cytosol]. Glucuronate transport in via proton symport Phenacetin Glucuronide, no gene assigned.
- ATP [cytosol] + H2O [cytosol] + phosphate [extracellular space] -> ADP [cytosol] + H+ [cytosol] + 2 phosphate [cytosol]. phosphate transport via ABC system (EC 3.6.3.27), encoded by (SAG0083_RS120270 or SAG0083_RS119260) and (SAG0083_RS119255 or SAG0083_RS120280 or SAG0083_RS120275) and (SAG0083_RS119270 or SAG0083_RS120260) and (SAG0083_RS119265 or SAG0083_RS120265).
- ATP [cytosol] + H2O [cytosol] + (R)-Pantothenate [extracellular space] -> ADP [cytosol] + H+ [cytosol] + phosphate [cytosol] + (R)-Pantothenate [cytosol]. Pantothenate transport via ECF transporter, no gene assigned.
- H+ [extracellular space] + Probenecid Acyl Beta-D-Glucuronide [extracellular space] -> H+ [cytosol] + Probenecid Acyl Beta-D-Glucuronide [cytosol]. Glucuronate transport in via proton symport Probenecid Acyl Beta-D-Glucuronide, no gene assigned.
- Probenecid [cytosol] -> Probenecid [extracellular space]. beta-glucuronidase reaction product export Probenecid, no gene assigned.
- H+ [extracellular space] + Prontosil Glucuronide [extracellular space] -> H+ [cytosol] + Prontosil Glucuronide [cytosol]. Glucuronate transport in via proton symport Prontosil Glucuronide, no gene assigned.
- Prontosil [cytosol] -> Prontosil [extracellular space]. beta-glucuronidase reaction product export Prontosil, no gene assigned.
- H+ [extracellular space] + Propranolol Glucuronide [extracellular space] -> H+ [cytosol] + Propranolol Glucuronide [cytosol]. Glucuronate transport in via proton symport Propranolol Glucuronide, no gene assigned.
- Propranolol [cytosol] -> Propranolol [extracellular space]. beta-glucuronidase reaction product export Propranolol, no gene assigned.
- ATP [cytosol] + H2O [cytosol] + L-proline [extracellular space] -> ADP [cytosol] + H+ [cytosol] + phosphate [cytosol] + L-proline [cytosol]. L-proline transport via ABC system, encoded by SAG0083_RS116315 or SAG0083_RS0110680.
- H+ [extracellular space] + Paroxetine Mii Glucuronide [extracellular space] -> H+ [cytosol] + Paroxetine Mii Glucuronide [cytosol]. Glucuronate transport in via proton symport Paroxetine Mii Glucuronide, no gene assigned.
- Paroxetine Mii [cytosol] -> Paroxetine Mii [extracellular space]. beta-glucuronidase reaction product export Paroxetine Mii, no gene assigned.
- H+ [extracellular space] + Paroxetine Mi Glucuronide [extracellular space] -> H+ [cytosol] + Paroxetine Mi Glucuronide [cytosol]. Glucuronate transport in via proton symport Paroxetine Mi Glucuronide, no gene assigned.
- Paroxetine Mi [cytosol] -> Paroxetine Mi [extracellular space]. beta-glucuronidase reaction product export Paroxetine Mi, no gene assigned.
- ATP [cytosol] + H2O [cytosol] + Putrescine [extracellular space] -> ADP [cytosol] + H+ [cytosol] + phosphate [cytosol] + Putrescine [cytosol]. Putrescine-ABC transport (EC 3.6.3.31), encoded by unknown gene and SAG0083_RS119720 and unknown genes and SAG0083_RS119710 and SAG0083_RS119705 and SAG0083_RS119715.
- H+ [extracellular space] + pitavastatin-glucuronide [extracellular space] -> H+ [cytosol] + pitavastatin-glucuronide [cytosol]. Glucuronate transport in via proton symport pitavastatin-glucuronide, no gene assigned.
- pitavastatin [cytosol] -> pitavastatin [extracellular space]. beta-glucuronidase reaction product export pitavastatin, no gene assigned.
- H+ [extracellular space] + pravastatin glucuronide [extracellular space] -> H+ [cytosol] + pravastatin glucuronide [cytosol]. Glucuronate transport in via proton symport pravastatin glucuronide, no gene assigned.
- pravastatin [cytosol] -> pravastatin [extracellular space]. beta-glucuronidase reaction product export pravastatin, no gene assigned.
- ATP [cytosol] + H2O [cytosol] + Ubiquinone-8 [extracellular space] -> ADP [cytosol] + H+ [cytosol] + phosphate [cytosol] + Ubiquinone-8 [cytosol]. Ubiquinone-8 uptake via ABC transporter, no gene assigned.
- H+ [extracellular space] + Lactam N-Glucuronide Of R406 [extracellular space] -> H+ [cytosol] + Lactam N-Glucuronide Of R406 [cytosol]. Glucuronate transport in via proton symport Lactam N-Glucuronide Of R406, no gene assigned.
- R406 [cytosol] -> R406 [extracellular space]. beta-glucuronidase reaction product export R406, no gene assigned.
- H+ [extracellular space] + Glucuronide R529 [extracellular space] -> H+ [cytosol] + Glucuronide R529 [cytosol]. Glucuronate transport in via proton symport Glucuronide R529, no gene assigned.
- R529 [cytosol] -> R529 [extracellular space]. beta-glucuronidase reaction product export R529, no gene assigned.
- Regorafenib [cytosol] -> Regorafenib [extracellular space]. beta-glucuronidase reaction product export regorafenib, no gene assigned.
- H+ [extracellular space] + Repaglinide Acyl-Beta-D-Glucuronide [extracellular space] -> H+ [cytosol] + Repaglinide Acyl-Beta-D-Glucuronide [cytosol]. Glucuronate transport in via proton symport Repaglinide Acyl-Beta-D-Glucuronide, no gene assigned.
- Repaglinide [cytosol] -> Repaglinide [extracellular space]. beta-glucuronidase reaction product export Repaglinide, no gene assigned.
- H+ [extracellular space] + Riboflavin [extracellular space] <-> H+ [cytosol] + Riboflavin [cytosol]. riboflavin transport in via proton symport reversible, encoded by SAG0083_RS111425.
- H+ [extracellular space] + SKF 104557 Carbamyl Glucuronide [extracellular space] -> H+ [cytosol] + SKF 104557 Carbamyl Glucuronide [cytosol]. Glucuronate transport in via proton symport SKF 104557 Carbamyl Glucuronide, no gene assigned.
- SKF 104557 (N-Despropyl Ropinirole) [cytosol] -> SKF 104557 (N-Despropyl Ropinirole) [extracellular space]. beta-glucuronidase reaction product export SKF 104557  (N-Despropyl Ropinirole), no gene assigned.
- H+ [extracellular space] + SKF 96990 Glucuronide [extracellular space] -> H+ [cytosol] + SKF 96990 Glucuronide [cytosol]. Glucuronate transport in via proton symport SKF 96990 Glucuronide, no gene assigned.
- SKF 96990 [cytosol] -> SKF 96990 [extracellular space]. beta-glucuronidase reaction product export SKF 96990, no gene assigned.
- H+ [extracellular space] + SKF 89124 Glucuronide [extracellular space] -> H+ [cytosol] + SKF 89124 Glucuronide [cytosol]. Glucuronate transport in via proton symport SKF 89124 Glucuronide, no gene assigned.
- Hydroxy Ropinirole [cytosol] -> Hydroxy Ropinirole [extracellular space]. beta-glucuronidase reaction product export Hydroxy Ropinirole, no gene assigned.
- H+ [extracellular space] + rosuvastatin-glucuronide [extracellular space] -> H+ [cytosol] + rosuvastatin-glucuronide [cytosol]. Glucuronate transport in via proton symport rosuvastatin-glucuronide, no gene assigned.
- rosuvastatin [cytosol] -> rosuvastatin [extracellular space]. beta-glucuronidase reaction product export rosuvastatin, no gene assigned.
- R-6-Hydroxywarfarin Glucuronate [extracellular space] + H+ [extracellular space] -> R-6-Hydroxywarfarin Glucuronate [cytosol] + H+ [cytosol]. Glucuronate transport in via proton symport R-6-Hydroxywarfarin Glucuronate, no gene assigned.
- R-6-Hydroxywarfarin [cytosol] -> R-6-Hydroxywarfarin [extracellular space]. beta-glucuronidase reaction product export R-6-Hydroxywarfarin, no gene assigned.
- R-7-Hydroxy Warfarin Glucuronate [extracellular space] + H+ [extracellular space] -> R-7-Hydroxy Warfarin Glucuronate [cytosol] + H+ [cytosol]. Glucuronate transport in via proton symport R-7-Hydroxy Warfarin Glucuronate, no gene assigned.
- R-7-Hydroxywarfarin [cytosol] -> R-7-Hydroxywarfarin [extracellular space]. beta-glucuronidase reaction product export R-7-Hydroxywarfarin, no gene assigned.
- R-8-Hydroxywarfarin Glucuronate [extracellular space] + H+ [extracellular space] -> R-8-Hydroxywarfarin Glucuronate [cytosol] + H+ [cytosol]. Glucuronate transport in via proton symport R-8-Hydroxywarfarin Glucuronate, no gene assigned.
- R-8-Hydroxywarfarin [cytosol] -> R-8-Hydroxywarfarin [extracellular space]. beta-glucuronidase reaction product export R-8-Hydroxywarfarin, no gene assigned.
- Phosphoenolpyruvate [cytosol] + Salicin [extracellular space] -> Pyruvate [cytosol] + Salicin 6-phosphate [cytosol]. salicin transport via PEP:Pyr PTS, encoded by (SAG0083_RS118185 or SAG0083_RS113495) and (SAG0083_RS113495 or SAG0083_RS118185) and SAG0083_RS118340 and (SAG0083_RS118185 or SAG0083_RS113495) and unknown gene.
- Phosphoenolpyruvate [cytosol] + D-glucitol [extracellular space] -> Pyruvate [cytosol] + D-Sorbitol 6-phosphate [cytosol]. D sorbitol transport via PEPPyr PTS, encoded by SAG0083_RS118340 and unknown genes.
- Sb-611855 (Intermediate Of M3) [cytosol] -> Sb-611855 (Intermediate Of M3) [extracellular space]. beta-glucuronidase reaction product export Sb-611855 (Intermediate Of M3), no gene assigned.
- Sb_Y (Intermediate Of M4) [cytosol] -> Sb_Y (Intermediate Of M4) [extracellular space]. beta-glucuronidase reaction product export Sb_Y (Intermediate Of M4), no gene assigned.
- H+ [extracellular space] + SCH 488128 [extracellular space] -> H+ [cytosol] + SCH 488128 [cytosol]. Glucuronate transport in via proton symport SCH 488128, no gene assigned.
- H+ [extracellular space] + SCH 57871 Glucuronide [extracellular space] -> H+ [cytosol] + SCH 57871 Glucuronide [cytosol]. Glucuronate transport in via proton symport SCH 57871 Glucuronide, no gene assigned.
- SCH 57871 [cytosol] -> SCH 57871 [extracellular space]. beta-glucuronidase reaction product export SCH 57871, no gene assigned.
- H+ [extracellular space] + L-serine [extracellular space] <-> H+ [cytosol] + L-serine [cytosol]. L-serine reversible transport via proton symport, no gene assigned.
- H+ [extracellular space] + Nw 1689 Acyl Glucuronide [extracellular space] -> H+ [cytosol] + Nw 1689 Acyl Glucuronide [cytosol]. Glucuronate transport in via proton symport Nw 1689 Acyl Glucuronide, no gene assigned.
- Nw 1689 (N-Dealkylated Safinamide) [cytosol] -> Nw 1689 (N-Dealkylated Safinamide) [extracellular space]. beta-glucuronidase reaction product export Nw 1689 (N-Dealkylated Safinamide), no gene assigned.
- H+ [extracellular space] + Sulfathiazole Glucuronide [extracellular space] -> H+ [cytosol] + Sulfathiazole Glucuronide [cytosol]. Glucuronate transport in via proton symport Sulfathiazole Glucuronide, no gene assigned.
- Sulfathiazole [cytosol] -> Sulfathiazole [extracellular space]. beta-glucuronidase reaction product export Sulfathiazole, no gene assigned.
- H+ [extracellular space] + simvastatin-acyl-glucuronide [extracellular space] -> H+ [cytosol] + simvastatin-acyl-glucuronide [cytosol]. Glucuronate transport in via proton symport simvastatin-acyl-glucuronide, no gene assigned.
- H+ [extracellular space] + 2-Sulfamoylacetylphenol Glucuronide [extracellular space] -> H+ [cytosol] + 2-Sulfamoylacetylphenol Glucuronide [cytosol]. Glucuronate transport in via proton symport 2-Sulfamoylacetylphenol Glucuronide, no gene assigned.
- 2-Sulfamoylacetylphenol [cytosol] -> 2-Sulfamoylacetylphenol [extracellular space]. beta-glucuronidase reaction product export 2-Sulfamoylacetylphenol, no gene assigned.
- simvastatin dihydroxy acid form [cytosol] -> simvastatin dihydroxy acid form [extracellular space]. beta-glucuronidase reaction product export simvastatin dihydroxy acid form, no gene assigned.
- H+ [extracellular space] + SN38 glucuronide [extracellular space] -> H+ [cytosol] + SN38 glucuronide [cytosol]. Glucuronate transport in via proton symport SN38 glucuronide, no gene assigned.
- SN-38 [cytosol] -> SN-38 [extracellular space]. beta-glucuronidase reaction product export SN-38 (active metabolite of irinotecan), no gene assigned.
- H+ [extracellular space] + sulfate [extracellular space] <-> H+ [cytosol] + sulfate [cytosol]. sulfate transport in via proton symport, no gene assigned.
- ATP [cytosol] + H2O [cytosol] + Spermidine [extracellular space] -> ADP [cytosol] + H+ [cytosol] + phosphate [cytosol] + Spermidine [cytosol]. spermidine transport via ABC system (EC 3.6.3.31), encoded by unknown genes and SAG0083_RS119720 and SAG0083_RS119710 and SAG0083_RS119705 and SAG0083_RS119715 and unknown gene.
- H+ [extracellular space] + Sulfinpyrazone Glucuronide [extracellular space] -> H+ [cytosol] + Sulfinpyrazone Glucuronide [cytosol]. Glucuronate transport in via proton symport Sulfinpyrazone Glucuronide, no gene assigned.
- H+ [extracellular space] + Sulfinpyrazone Sulfone Glucuronide [extracellular space] -> H+ [cytosol] + Sulfinpyrazone Sulfone Glucuronide [cytosol]. Glucuronate transport in via proton symport Sulfinpyrazone Sulfone Glucuronide, no gene assigned.
- Sulfinpyrazone Sulfone [cytosol] -> Sulfinpyrazone Sulfone [extracellular space]. beta-glucuronidase reaction product export Sulfinpyrazone Sulfone, no gene assigned.
- Sulfinpyrazone [cytosol] -> Sulfinpyrazone [extracellular space]. beta-glucuronidase reaction product export Sulfinpyrazone, no gene assigned.
- H+ [extracellular space] + Sitagliptin M3 (Ether Glucuronide Conjugate Of A Hydroxylated Derivative) [extracellular space] -> H+ [cytosol] + Sitagliptin M3 (Ether Glucuronide Conjugate Of A Hydroxylated Derivative) [cytosol]. Glucuronate transport in via proton symport Sitagliptin M3 (Ether Glucuronide Conjugate Of A Hydroxylated Derivative), no gene assigned.
- H+ [extracellular space] + Sitagliptin M4 (N-Carbomyl Glucuronide Conjugate) [extracellular space] -> H+ [cytosol] + Sitagliptin M4 (N-Carbomyl Glucuronide Conjugate) [cytosol]. Glucuronate transport in via proton symport Sitagliptin M4 (N-Carbomyl Glucuronide Conjugate), no gene assigned.
- Sitagliptin [cytosol] -> Sitagliptin [extracellular space]. beta-glucuronidase reaction product export Sitagliptin, no gene assigned.
- Succinate [cytosol] <-> Succinate [extracellular space]. Succinate transport via diffusion, no gene assigned.
- Phosphoenolpyruvate [cytosol] + Sucrose [extracellular space] -> Pyruvate [cytosol] + Sucrose 6-phosphate [cytosol]. sucrose transport via PEP:Pyr PTS (EC 2.7.1.69), encoded by SAG0083_RS112490 and SAG0083_RS118340 and SAG0083_RS112490 and unknown gene.
- S-4-Hydroxywarfarin Glucuronate [extracellular space] + H+ [extracellular space] -> S-4-Hydroxywarfarin Glucuronate [cytosol] + H+ [cytosol]. Glucuronate transport in via proton symport S-4-Hydroxywarfarin Glucuronate, no gene assigned.
- S-4-Hydroxywarfarin [cytosol] -> S-4-Hydroxywarfarin [extracellular space]. beta-glucuronidase reaction product export S-4-Hydroxywarfarin, no gene assigned.
- S-6-Hydroxywarfarin Glucuronate [extracellular space] + H+ [extracellular space] -> S-6-Hydroxywarfarin Glucuronate [cytosol] + H+ [cytosol]. Glucuronate transport in via proton symport S-6-Hydroxywarfarin Glucuronate, no gene assigned.
- S-6-Hydroxywarfarin [cytosol] -> S-6-Hydroxywarfarin [extracellular space]. beta-glucuronidase reaction product export S-6-Hydroxywarfarin, no gene assigned.
- H+ [extracellular space] + N-(2-Methyl-3-Chlorophenyl)-Anthranilic Acid [extracellular space] -> H+ [cytosol] + N-(2-Methyl-3-Chlorophenyl)-Anthranilic Acid [cytosol]. Glucuronate transport in via proton symport N-(2-Methyl-3-Chlorophenyl)-Anthranilic Acid, no gene assigned.
- H+ [extracellular space] + Troglitazone Glucuronide [extracellular space] -> H+ [cytosol] + Troglitazone Glucuronide [cytosol]. Glucuronate transport in via proton symport Troglitazone Glucuronide, no gene assigned.
- Troglitazone [cytosol] -> Troglitazone [extracellular space]. beta-glucuronidase reaction product export Troglitazone, no gene assigned.
- ATP [cytosol] + H2O [cytosol] + Thiamin [extracellular space] -> ADP [cytosol] + H+ [cytosol] + phosphate [cytosol] + Thiamin [cytosol]. thiamine transport via ABC system, encoded by 1105274.3.525.peg.
- H+ [extracellular space] + L-threonine [extracellular space] <-> H+ [cytosol] + L-threonine [cytosol]. L-threonine reversible transport via proton symport, no gene assigned.
- thiomethyl-sulphoxide-conjugate-acetaminophen [cytosol] -> thiomethyl-sulphoxide-conjugate-acetaminophen [extracellular space]. beta-glucuronidase reaction product export thiomethyl-sulphoxide-conjugate-acetaminophen, no gene assigned.
- Tolfenamic Acid 1A [cytosol] -> Tolfenamic Acid 1A [extracellular space]. beta-glucuronidase reaction product export Tolfenamic Acid 1A, no gene assigned.
- Tolfenamic Acid 1B [cytosol] -> Tolfenamic Acid 1B [extracellular space]. beta-glucuronidase reaction product export Tolfenamic Acid 1B, no gene assigned.
- Tolfenamic Acid 1X [cytosol] -> Tolfenamic Acid 1X [extracellular space]. beta-glucuronidase reaction product export Tolfenamic Acid 1X, no gene assigned.
- Tolfenamic Acid 2A [cytosol] -> Tolfenamic Acid 2A [extracellular space]. beta-glucuronidase reaction product export Tolfenamic Acid 2A, no gene assigned.
- Tolfenamic Acid 2 [cytosol] -> Tolfenamic Acid 2 [extracellular space]. beta-glucuronidase reaction product export Tolfenamic Acid 2, no gene assigned.
- Tolfenamic Acid 3 [cytosol] -> Tolfenamic Acid 3 [extracellular space]. beta-glucuronidase reaction product export Tolfenamic Acid 3, no gene assigned.
- Tolfenamic Acid 4 [cytosol] -> Tolfenamic Acid 4 [extracellular space]. beta-glucuronidase reaction product export Tolfenamic Acid 4, no gene assigned.
- H+ [extracellular space] + N-(2-Hydroxymethyl-3-Chlorophenyl)-Anthranilic Acid [extracellular space] -> H+ [cytosol] + N-(2-Hydroxymethyl-3-Chlorophenyl)-Anthranilic Acid [cytosol]. Glucuronate transport in via proton symport N-(2-Hydroxymethyl-3-Chlorophenyl)-Anthranilic Acid, no gene assigned.
- H+ [extracellular space] + N-(2-Hydroxymethyl-3-Chloro-4-Hydroxyphenyl)-Anthranilic Acid [extracellular space] -> H+ [cytosol] + N-(2-Hydroxymethyl-3-Chloro-4-Hydroxyphenyl)-Anthranilic Acid [cytosol]. Glucuronate transport in via proton symport N-(2-Hydroxymethyl-3-Chloro-4-Hydroxyphenyl)-Anthranilic Acid, no gene assigned.
- H+ [extracellular space] + N-(2-Formyl-3-Chlorophenyl) Anthranilic Acid [extracellular space] -> H+ [cytosol] + N-(2-Formyl-3-Chlorophenyl) Anthranilic Acid [cytosol]. Glucuronate transport in via proton symport N-(2-Formyl-3-Chlorophenyl) Anthranilic Acid, no gene assigned.
- H+ [extracellular space] + Tolfenamic Acid M4A [extracellular space] -> H+ [cytosol] + Tolfenamic Acid M4A [cytosol]. Glucuronate transport in via proton symport Tolfenamic Acid M4A, no gene assigned.
- H+ [extracellular space] + N-(2-Methyl-3- Chloro-4-Hydroxyphenyl)-Anthranilic Acid [extracellular space] -> H+ [cytosol] + N-(2-Methyl-3- Chloro-4-Hydroxyphenyl)-Anthranilic Acid [cytosol]. Glucuronate transport in via proton symport N-(2-Methyl-3- Chloro-4-Hydroxyphenyl)-Anthranilic Acid, no gene assigned.
- H+ [extracellular space] + Tolfenamic Acid M5A [extracellular space] -> H+ [cytosol] + Tolfenamic Acid M5A [cytosol]. Glucuronate transport in via proton symport Tolfenamic Acid M5A, no gene assigned.
- H+ [extracellular space] + Tolfenamic Acid M5B [extracellular space] -> H+ [cytosol] + Tolfenamic Acid M5B [cytosol]. Glucuronate transport in via proton symport Tolfenamic Acid M5B, no gene assigned.
- H+ [extracellular space] + N-(2-Carboxy-3-Chlorophenyl)-Anthranilic Acid [extracellular space] -> H+ [cytosol] + N-(2-Carboxy-3-Chlorophenyl)-Anthranilic Acid [cytosol]. Glucuronate transport in via proton symport N-(2-Carboxy-3-Chlorophenyl)-Anthranilic Acid, no gene assigned.
- H+ [extracellular space] + N-(2-Methyl-3-Chloro-4-Metoxyphenyl)-Anthranilic Acid [extracellular space] -> H+ [cytosol] + N-(2-Methyl-3-Chloro-4-Metoxyphenyl)-Anthranilic Acid [cytosol]. Glucuronate transport in via proton symport N-(2-Methyl-3-Chloro-4-Metoxyphenyl)-Anthranilic Acid, no gene assigned.
- Tolfenamic Acid [cytosol] -> Tolfenamic Acid [extracellular space]. beta-glucuronidase reaction product export Tolfenamic Acid, no gene assigned.
- H+ [extracellular space] + Telmisartan Glucuronide [extracellular space] -> H+ [cytosol] + Telmisartan Glucuronide [cytosol]. Glucuronate transport in via proton symport Telmisartan Glucuronide, no gene assigned.
- Telmisartan [cytosol] -> Telmisartan [extracellular space]. beta-glucuronidase reaction product export Telmisartan, no gene assigned.
- thiomethyl-conjugate-acetaminophen [cytosol] -> thiomethyl-conjugate-acetaminophen [extracellular space]. beta-glucuronidase reaction product export thiomethyl-conjugate-acetaminophen, no gene assigned.
- H+ [extracellular space] + Tolcapone N-Acetyl Amino Glucuronide [extracellular space] -> H+ [cytosol] + Tolcapone N-Acetyl Amino Glucuronide [cytosol]. Glucuronate transport in via proton symport Tolcapone N-Acetyl Amino Glucuronide, no gene assigned.
- Tolcapone N-Acetyl Amino Metabolite [cytosol] -> Tolcapone N-Acetyl Amino Metabolite [extracellular space]. beta-glucuronidase reaction product export Tolcapone N-Acetyl Amino Metabolite, no gene assigned.
- H+ [extracellular space] + Tolcapone Amine Glucuronide [extracellular space] -> H+ [cytosol] + Tolcapone Amine Glucuronide [cytosol]. Glucuronate transport in via proton symport Tolcapone Amine Glucuronide, no gene assigned.
- Tolcapone Amine Derivative [cytosol] -> Tolcapone Amine Derivative [extracellular space]. beta-glucuronidase reaction product export Tolcapone Amine Derivative, no gene assigned.
- H+ [extracellular space] + Tolcapone 3-Beta-D-Glucuronide [extracellular space] -> H+ [cytosol] + Tolcapone 3-Beta-D-Glucuronide [cytosol]. Glucuronate transport in via proton symport Tolcapone 3-Beta-D-Glucuronide, no gene assigned.
- Tolcapone [cytosol] -> Tolcapone [extracellular space]. beta-glucuronidase reaction product export Tolcapone?è, no gene assigned.
- Tempol Hydroxylamine [cytosol] -> Tempol Hydroxylamine [extracellular space]. beta-glucuronidase reaction product export Tempol Hydroxylamine, no gene assigned.
- H+ [extracellular space] + Tempol 1-O-Glucuronide And 4-O-Glucoside [extracellular space] -> H+ [cytosol] + Tempol 1-O-Glucuronide And 4-O-Glucoside [cytosol]. Glucuronate transport in via proton symport Tempol 1-O-Glucuronide And 4-O-Glucoside, no gene assigned.
- H+ [extracellular space] + Tempol 4-O-Glucuronide [extracellular space] -> H+ [cytosol] + Tempol 4-O-Glucuronide [cytosol]. Glucuronate transport in via proton symport Tempol 4-O-Glucuronide, no gene assigned.
- Tempol 4-O-Glucoside [cytosol] -> Tempol 4-O-Glucoside [extracellular space]. beta-glucuronidase reaction product export Tempol 4-O-Glucoside, no gene assigned.
- Phosphoenolpyruvate [cytosol] + Trehalose [extracellular space] -> Pyruvate [cytosol] + alpha,alpha-Trehalose 6-phosphate [cytosol]. trehalose transport via PEP:Pyr PTS (EC 2.7.1.69), encoded by SAG0083_RS118340 and SAG0083_RS115150 and SAG0083_RS115150 and unknown gene.
- H+ [extracellular space] + L-tryptophan [extracellular space] <-> H+ [cytosol] + L-tryptophan [cytosol]. L-tryptophan reversible transport via proton symport, no gene assigned.
- H+ [extracellular space] + thiomethyl-sulphoxide-acetaminophen-glucuronide [extracellular space] -> H+ [cytosol] + thiomethyl-sulphoxide-acetaminophen-glucuronide [cytosol]. Glucuronate transport in via proton symport thiomethyl-sulphoxide-acetaminophen-glucuronide, no gene assigned.
- H+ [extracellular space] + L-tyrosine [extracellular space] <-> H+ [cytosol] + L-tyrosine [cytosol]. L-tyrosine reversible transport via proton symport, no gene assigned.
- H+ [extracellular space] + uracil [extracellular space] -> H+ [cytosol] + uracil [cytosol]. uracil transport in via proton symport, encoded by SAG0083_RS113780 or WP_000174081.1.
- ATP [cytosol] + H2O [cytosol] + L-valine [extracellular space] -> ADP [cytosol] + H+ [cytosol] + phosphate [cytosol] + L-valine [cytosol]. L-valine transport via ABC system, encoded by 1105274.3.1839_22.peg or 1105274.3.1840_23.peg or 1105274.3.1841_26.peg or 1105274.3.1842_25.peg or 1105274.3.1843_24.peg.
- L-valine [extracellular space] <-> L-valine [cytosol]. L-Valine Transport via Diffusion (Extracellular to Cytosol), encoded by 1105274.3.463_29.peg.
- H+ [extracellular space] + L-valine [extracellular space] -> H+ [cytosol] + L-valine [cytosol]. L valine transport in via proton symport, encoded by SAG0083_RS113130 or SAG0083_RS112235.
- Sodium [extracellular space] + L-valine [extracellular space] -> Sodium [cytosol] + L-valine [cytosol]. L-Valine Transport in via Sodium Symport, encoded by 1105274.3.1788_27.peg.
- H+ [extracellular space] + Xanthine [extracellular space] -> H+ [cytosol] + Xanthine [cytosol]. xanthine transport in via proton symport, encoded by 1105274.3.207.peg.
- Chloride [extracellular space] <-> Chloride [cytosol]. Major Facilitator(MFS) TCDB:2.A.1.14.6, encoded by SAG0083_RS114065 or SAG0083_RS113990.
- 1,4-Dihydroxy-2-naphthoate [extracellular space] <-> 1,4-Dihydroxy-2-naphthoate [cytosol]. Transport of 1,4-Dihydroxy-2-naphthoate, hypothetical reaction, no gene assigned.
- ATP [cytosol] + Cu2+ [extracellular space] + H2O [cytosol] -> ADP [cytosol] + Cu2+ [cytosol] + H+ [cytosol] + phosphate [cytosol]. Copper transport via ABC system (EC 3.6.3.4), encoded by SAG0083_RS114830 or SAG0083_RS117400 or WP_014612226.1 or SAG0083_RS117425 or SAG0083_RS117390.
- ATP [cytosol] + Cu2+ [cytosol] + H2O [cytosol] -> ADP [cytosol] + Cu2+ [extracellular space] + H+ [cytosol] + phosphate [cytosol]. Copper export via ATPase (EC 3.6.3, 3.6.3.4), encoded by SAG0083_RS117390 or SAG0083_RS117425 or SAG0083_RS114830 or WP_014612226.1 or SAG0083_RS117400.
- H+ [extracellular space] + Hesperetin 3-O-Glucuronide (Aglycone Of Hesperidin) [extracellular space] -> H+ [cytosol] + Hesperetin 3-O-Glucuronide (Aglycone Of Hesperidin) [cytosol]. Glucuronate transport in via proton symport Hesperetin 3-O-Glucuronide (Aglycone Of Hesperidin), no gene assigned.
- Hesperetin 3-O-Glucuronide (Aglycone Of Hesperidin) [cytosol] -> Hesperetin 3-O-Glucuronide (Aglycone Of Hesperidin) [extracellular space]. beta-glucuronidase reaction product export Hesperetin 3-O-Glucuronide (Aglycone Of Hesperidin), no gene assigned.
- H+ [extracellular space] + Hesperetin 7-O-Glucuronide (Aglycone Of Hesperidin) [extracellular space] -> H+ [cytosol] + Hesperetin 7-O-Glucuronide (Aglycone Of Hesperidin) [cytosol]. Glucuronate transport in via proton symport Hesperetin 7-O-Glucuronide (Aglycone Of Hesperidin), no gene assigned.
- Hesperetin 7-O-Glucuronide (Aglycone Of Hesperidin) [cytosol] -> Hesperetin 7-O-Glucuronide (Aglycone Of Hesperidin) [extracellular space]. beta-glucuronidase reaction product export Hesperetin 7-O-Glucuronide (Aglycone Of Hesperidin), no gene assigned.
- ATP [cytosol] + H2O [cytosol] + magnesium [extracellular space] -> ADP [cytosol] + H+ [cytosol] + magnesium [cytosol] + phosphate [cytosol]. magnesium transport via ABC system (EC 3.6.3.2), no gene assigned.
- magnesium [cytosol] <-> magnesium [extracellular space]. magnesium transport in/out via permease (no H+), encoded by (QOR44_RS04195 or WP_000812121.1) or (SAG0083_RS115480 or SAG0083_RS114515 or SAG0083_RS112560).
- ATP [cytosol] + H2O [cytosol] + D-ribose [cytosol] -> ADP [cytosol] + H+ [cytosol] + phosphate [cytosol] + D-ribose [extracellular space]. D-ribose transport out via ABC system, encoded by SAG0083_RS110990 and SAG0083_RS111000 and SAG0083_RS111005 and SAG0083_RS110995.
- ATP [cytosol] + H2O [cytosol] + D-ribose [extracellular space] -> ADP [cytosol] + H+ [cytosol] + phosphate [cytosol] + D-ribose [cytosol]. D-ribose transport via ABC system (EC 3.6.3.17), encoded by SAG0083_RS110995 and SAG0083_RS111005 and SAG0083_RS111000 and SAG0083_RS110990.
- H+ [extracellular space] + N-(2-Methyl-3-Chloro-5-Hydroxyphenyl)-Anthranilic Acid [extracellular space] -> H+ [cytosol] + N-(2-Methyl-3-Chloro-5-Hydroxyphenyl)-Anthranilic Acid [cytosol]. Glucuronate transport in via proton symport N-(2-Methyl-3-Chloro-5-Hydroxyphenyl)-Anthranilic Acid, no gene assigned.
- N-(2-Methyl-3-Chloro-5-Hydroxyphenyl)-Anthranilic Acid [cytosol] -> N-(2-Methyl-3-Chloro-5-Hydroxyphenyl)-Anthranilic Acid [extracellular space]. beta-glucuronidase reaction product export N-(2-Methyl-3-Chloro-5-Hydroxyphenyl)-Anthranilic Acid, no gene assigned.

Subsystem: Transport, extracellular